16bestgem Ectocarpus sp7, a genome-scale metabolic model of Ectocarpus: subsystems with one or two reactions (part 7 of 10)

L-ascorbate degradation II (bacterial, aerobic)
1. L-Ascorbate:hydrogen-peroxide oxidoreductase
   2 L-ascorbate + hydrogen peroxide -> L-ascorbate + dehydroascorbate + 2 H2O  (cytosol)
   Genes: (Ec_02_001740_1) or (Ec_19_000230_1) or (Ec_02_001210_1 and Ec_02_001210_2) or (Ec_02_001740_1 and Ec_19_000230_1) or (Ec_02_001210_1 and Ec_02_001740_1 and Ec_02_001210_2 and Ec_19_000230_1) or (Ec_06_003550_1)
2. L-Dehydroascorbate lactonohydrolase
   dehydroascorbate + H2O -> 2,3-didehydro-L-gulonate  (cytosol)

tRNA-uridine 2-thiolation (cytoplasmic)
1. ABH8
   S-adenosyl-L-methionine + a carboxymethyluridine34 in tRNA -> a 5-(2-methoxy-2-oxoethyl)uridine34 in tRNA + S-adenosyl-L-homocysteine  (cytosol)
   Genes: (Ec_28_000390_1) or (Ec_06_010910_2 and Ec_06_010910_1) or (Ec_11_005630_1) or (Ec_06_010910_2 and Ec_06_010910_1 and Ec_28_000390_1)

fatty acid beta-oxidation V (unsaturated, odd number, di-isomerase-dependent)
1. delta(3,5)-delta(2,4)-dienoyl-CoA isomerase
   a (3E,5Z)-alka-3,5-dienoyl-CoA -> a (2E,4E)-2,4-dienoyl-CoA  (cytosol)
   Genes: (Ec_27_003160_1) or (Ec_06_010600_2 and Ec_06_010600_1) or (Ec_06_010600_1) or (Ec_06_010600_2 and Ec_06_010600_1 and Ec_27_003160_1)

retinoate biosynthesis I
1. NAD-retinol dehydrogenase
   an all-trans retinol-[cellular-retinol-binding-protein] + NAD+ -> an all-trans retinal-[cellular-retinol-binding-protein] + NADH + H+  (cytosol)
   Genes: (Ec_06_004850_1) or (Ec_20_003500_1) or (Ec_14_001330_1)

L-alanine biosynthesis III
1. IscS
   L-cysteine + an unsulfurated -> L-alanine + a sulfurated  (cytosol)
   Genes: (Ec_03_004780_1 and Ec_08_005030_1) or (Ec_21_003740_1) or (Ec_22_000950_1) or (Ec_21_005640_1) or (Ec_03_004780_1) or (Ec_08_005030_1) or (Ec_06_001010_1)

thiamine diphosphate biosynthesis II (Bacillus)
1. 2-methyl-4-amino-5-hydroxymethylpyrimidine-diphosphate:2-(2-carboxy-4-methylthiazol-5-yl)ethyl phosphate 2-methyl-4-aminopyrimidine-5-methenyltransferase
   2-(2-carboxy-4-methylthiazol-5-yl)ethyl phosphate + 2 H+ + 4-amino-2-methyl-5-(diphosphooxymethyl)pyrimidine -> CO2 + thiamine phosphate + diphosphate  (cytosol)
   Genes: (Ec_06_006870_1) or (Ec_14_000170_1)

thiamine diphosphate biosynthesis III (Staphylococcus)
1. 2-methyl-4-amino-5-hydroxymethylpyrimidine-diphosphate:2-(2-carboxy-4-methylthiazol-5-yl)ethyl phosphate 2-methyl-4-aminopyrimidine-5-methenyltransferase
   2-(2-carboxy-4-methylthiazol-5-yl)ethyl phosphate + 2 H+ + 4-amino-2-methyl-5-(diphosphooxymethyl)pyrimidine -> CO2 + thiamine phosphate + diphosphate  (cytosol)
   Genes: (Ec_06_006870_1) or (Ec_14_000170_1)
2. ATP:thiamin pyrophosphotransferase
   thiamine + ATP -> H+ + thiamine diphosphate + AMP  (cytosol)
   Genes: (Ec_15_000120_1) or (Ec_06_002580_1) or (Ec_15_003460_1)

thiamine diphosphate biosynthesis I (E. coli)
1. thiamin phosphate synthase
   2-[(2R,5Z)-2-carboxy-4-methylthiazol-5(2H)-ylidene]ethyl phosphate + 4-amino-2-methyl-5-(diphosphooxymethyl)pyrimidine + 2 H+ -> CO2 + thiamine phosphate + diphosphate  (cytosol)
   Genes: (Ec_06_006870_1) or (Ec_14_000170_1)

base-degraded thiamine salvage
1. 4-amino-5-aminomethyl-2-methylpyrimidine aminohydrolase
   aminomethylpyrimidine + H2O -> 4-amino-2-methyl-5-pyrimidinemethanol + ammonium  (cytosol)
   Genes: (Ec_06_006870_1) or (Ec_05_004270_1) or (Ec_14_000170_1) or (Ec_00_006530_1)

long chain fatty acid ester synthesis (engineered)
1. Palmitate:CoA ligase (AMP-forming)
   a long-chain fatty acid + CoA + ATP -> AMP + a long-chain fatty acyl-CoA + diphosphate  (cytosol)
   Genes: (Ec_00_002940_1) or (Ec_12_008720_1) or (Ec_03_003740_1 and Ec_03_003740_2) or (Ec_01_001560_1) or (Ec_26_002720_1) or (Ec_03_003710_1) or (Ec_00_002470_1 and Ec_20_004610_1) or (Ec_02_006430_1) or (Ec_11_002500_1) or (Ec_21_004500_1) or (Ec_03_003710_1 and Ec_03_003740_1 and Ec_00_002940_1 and Ec_03_003740_2) or (Ec_00_002470_1) or (Ec_20_000090_1 and Ec_13_004510_1 and Ec_12_008060_1 and Ec_25_000270_3 and Ec_13_004510_3 and Ec_00_010310_2 and Ec_00_010310_1 and Ec_13_004510_2 and Ec_13_004510_4 and Ec_05_006490_1 and Ec_27_003890_1 and Ec_25_000270_1) or (Ec_10_001480_1) or (Ec_03_003740_1 and Ec_00_002940_1 and Ec_03_003740_2) or (Ec_02_001620_1)
2. ethanol—long-chain acyl CoA acyltransferase
   a long-chain fatty acyl-CoA + ethanol -> a long-chain acyl ethyl ester + CoA  (cytosol)
   Genes: (Ec_18_000010_1 and Ec_00_005610_1) or (Ec_09_001930_1) or (Ec_02_003110_1) or (Ec_02_002850_1) or (Ec_02_003060_1 and Ec_02_003060_2) or (Ec_01_006330_1) or (Ec_05_001450_1)

selenate reduction
1. ATP:sulfate adenylyltransferase
   ATP + H+ + selenate -> adenosine 5'-phosphoselenate + diphosphate  (cytosol)
   Genes: (Ec_12_000240_1) or (Ec_02_000870_1) or (Ec_00_005780_1) or (Ec_27_005430_1)

lipoate salvage II
1. lipoamidase
   a [lipoyl-carrier protein]-N6-[(R)-lipoyl]-L-lysine + H2O -> a [lipoyl-carrier protein]-L-lysine + (R)-lipoate  (cytosol)
   Genes: Ec_17_002180_1

lipoate biosynthesis and incorporation III (Bacillus)
1. octanoyl:GcvH transferase
   an octanoyl-[acp] + [glycine cleavage system lipoyl-carrier protein]-L-lysine -> a [glycine-cleavage complex H protein] N6-octanoyl-L-lysine + a soluble [acyl-carrier protein] + H+  (cytosol)
   Genes: (Ec_01_008620_1 and Ec_01_008620_2) or (Ec_11_004970_1) or (Ec_11_004970_1 and Ec_01_008620_1 and Ec_01_008620_2) or (Ec_01_002180_1) or (Ec_15_001380_1) or (Ec_11_004300_1) or (Ec_01_008620_2)
2. LS
   2 S-adenosyl-L-methionine + a [lipoyl-carrier protein] N6-octanoyl-L-lysine + an [Fe-S] cluster scaffold protein carrying a [4Fe-4S]+2 cluster + 6 H+ + 2 a reduced ferredoxin [iron-sulfur] cluster -> 2 L-methionine + an [Fe-S] cluster scaffold protein + 2 S2- + 4 Fe2+ + 2 an oxidized ferredoxin [iron-sulfur] cluster + a [lipoyl-carrier protein]-N6-[(R)-dihydrolipoyl]-L-lysine + 2 5'-deoxyadenosine  (cytosol)
   Genes: (Ec_14_004300_1) or (Ec_20_004920_1) or (Ec_16_004790_1 and Ec_16_005050_1) or (Ec_01_003800_1) or (Ec_01_011950_1) or (Ec_18_000800_1 and Ec_18_000800_2) or (Ec_14_000990_1 and Ec_14_001940_1 and Ec_14_001790_1) or (Ec_12_004360_1 and Ec_12_004360_3 and Ec_12_004360_2) or (Ec_14_001640_1) or (Ec_16_005050_1) or (Ec_16_004790_1) or (Ec_14_001940_1) or (Ec_14_001790_1) or (Ec_14_000990_1) or (Ec_17_003890_1) or (Ec_14_004300_1 and Ec_20_004920_1) or (Ec_14_001640_1 and Ec_14_000990_1 and Ec_14_001940_1 and Ec_14_001790_1) or (Ec_11_004970_1)

nicotine degradation I (pyridine pathway)
1. 2-Oxoglutaramate amidohydrolase
   2-oxoglutaramate + H2O -> 2-oxoglutarate + ammonium  (cytosol)
   Genes: (Ec_01_002370_1) or (Ec_06_001890_1) or (Ec_11_006280_1) or (Ec_22_001960_1)
2. Succinate-semialdehyde:NADP+ oxidoreductase
   succinate semialdehyde + NADP+ + H2O -> succinate + NADPH + 2 H+  (cytosol)
   Genes: (Ec_07_001690_1) or (Ec_01_003210_1)

jasmonic acid biosynthesis
1. rxn07659
   dioxygen + α-linolenate -> 13(S)-HPOTE  (cytosol)
   Genes: (Ec_21_004180_1) or (Ec_14_004600_1) or (Ec_00_005960_1)
2. (9Z,11E,14Z)-(13S)-hydroperoxyoctadeca-9,11,14-trienoate
   13(S)-HPOTE -> H2O + (9Z,13S,15Z)-12,13-epoxyoctadeca-9,11,15-trienoate  (cytosol)
   Genes: (Ec_24_002140_1 and Ec_24_002150_1) or (Ec_07_007260_1 and Ec_07_007260_2)

heptadecane biosynthesis
1. acyl-[acyl-carrier-protein] synthetase  (n-C18:0)
   stearate + a soluble [acyl-carrier protein] + ATP -> a stearoyl-[acp] + AMP + diphosphate  (cytosol)
   Genes: Ec_02_006430_1

N1-methyl-N3-aminocarboxypropyl-pseudouridine-modified rRNA biosynthesis
1. 18S rRNA (pseudouridine1191-N1)-methyltransferase
   S-adenosyl-L-methionine + a 18S rRNA pseudouridine -> S-adenosyl-L-homocysteine + an 18S rRNA N1-methylpseudouridine + H+  (cytosol)
   Genes: Ec_25_000590_1

icosapentaenoate biosynthesis II (6-desaturase, mammals)
1. α-linolenoyl-CoA Δ6-desaturase
   α-linolenoyl-CoA + dioxygen + 2 a ferrocytochrome b5 + 2 H+ -> stearidonoyl-CoA + 2 H2O + 2 a ferricytochrome b5  (cytosol)
   Genes: Ec_00_010200_1 and Ec_00_010200_2

ginsenosides biosynthesis
1. RXN-13509
   β-amyrin + 3 a reduced [NADPH-hemoprotein reductase] + 3 dioxygen -> oleanolate + 3 an oxidized [NADPH-hemoprotein reductase] + 4 H2O + H+  (cytosol)
   Genes: (Ec_00_005850_1 and Ec_00_005820_1) or (Ec_00_005820_1) or (Ec_00_005850_1)

5-deoxystrigol biosynthesis
1. 9-cis-10'-apo-beta-carotenal cleavage dioxygenase
   9-cis-10'-apo-β-carotenal + 2 dioxygen -> carlactone + (2E,4E,6E)-7-hydroxy-4-methylhepta-2,4,6-trienal  (cytosol)
   Genes: Ec_07_005610_1

4-hydroxy-2-nonenal detoxification
1. RXN-13678
   S-(4-hydroxy-nonenal-3-yl)-L-cysteine + acetyl-CoA -> 4-hydroxy-2-nonenal-N-acetyl-L-cysteine + CoA + H+  (cytosol)
   Genes: Ec_25_000010_1 and Ec_25_000010_3

quercetin glucoside degradation (Allium)
1. beta-glucosidase
   quercetin 4'-O-β-D-glucoside + H2O -> quercetin + D-glucopyranose  (cytosol)
   Genes: (Ec_19_000430_1) or (Ec_23_003530_1) or (Ec_20_004800_1)

phosphatidylserine biosynthesis II
1. L-1-phosphatidylethanolamine:L-serine phosphatidyltransferase
   a phosphatidylethanolamine + L-serine <-> a phosphatidylserine + ethanolamine  (cytosol)
   Genes: (Ec_21_004500_1) or (Ec_12_004570_1) or (Ec_01_005920_1)

phosphatidylethanolamine biosynthesis III
1. L-1-phosphatidylethanolamine:L-serine phosphatidyltransferase
   a phosphatidylethanolamine + L-serine <-> a phosphatidylserine + ethanolamine  (cytosol)
   Genes: (Ec_21_004500_1) or (Ec_12_004570_1) or (Ec_01_005920_1)

pinolenate and coniferonate biosynthesis
1. RXN-13857
   a [glycerolipid]-α-linolenate + 2 a ferrocytochrome b5 + dioxygen + 2 H+ -> a [glycerolipid]-coniferonate + 2 a ferricytochrome b5 + 2 H2O  (cytosol)
   Genes: (Ec_00_010200_1 and Ec_00_010200_2) or (Ec_09_000380_1)
2. RXN-13858
   a [glycerolipid]-linoleate + 2 a ferrocytochrome b5 + dioxygen + 2 H+ -> a [glycerolipid]-pinolenate + 2 a ferricytochrome b5 + 2 H2O  (cytosol)
   Genes: (Ec_00_010200_1 and Ec_00_010200_2) or (Ec_09_000380_1)

7-dehydroporiferasterol biosynthesis
1. RXN-13892
   22-dihydrochondrillasterol + dioxygen + 2 a ferrocytochrome b5 + 2 H+ -> porifersta-5,7-dienol + 2 H2O + 2 a ferricytochrome b5  (cytosol)
   Genes: (Ec_11_003100_1) or (Ec_01_003780_1)

L-phenylalanine degradation V
1. RXN-13907
   L-phenylalanine + an N10-formyltetrahydrofolate + dioxygen -> 4a-hydroxy-N10-formyltetrahydrofolate + L-tyrosine  (cytosol)
   Genes: predicted_Ecto_sp6_S_contig53_13884_1_vs_chr_24;predicted_E_crouaniorum_2c_M_contig25_7571_1_vs_chr_24
2. RXN-13908
   4a-hydroxy-N10-formyltetrahydrofolate -> an N10-formyl-7,8-dihydrofolate + H2O  (cytosol)
   Genes: (Ec_12_001420_2 and Ec_12_001420_1) or (Ec_00_004790_1) or (Ec_06_010230_1)

tunicamycin biosynthesis
1. 5'-nucleotidase
   UMP + H2O -> phosphate + uridine  (cytosol)
   Genes: (Ec_01_006040_1) or (Ec_15_000820_1) or (Ec_12_005060_1) or (Ec_07_000930_2 and Ec_07_000930_1) or (Ec_05_000260_1 and Ec_05_000260_2 and Ec_05_000260_3) or (Ec_16_004060_1) or (Ec_15_000820_2 and Ec_15_000820_1) or (Ec_28_002140_1) or (Ec_17_003630_1) or (Ec_15_000820_2) or (Ec_01_002650_1 and Ec_12_003890_1) or (Ec_05_000950_1)

indole-3-acetate biosynthesis V (bacteria and fungi)
1. 3-Indoleacetonitrile aminohydrolase
   (indol-3-yl)acetonitrile + 2 H2O -> (indol-3-yl)acetate + ammonium  (cytosol)
   Genes: (Ec_26_000350_1) or (Ec_01_002370_1)

indole glucosinolate activation (herbivore attack)
1. 3-Indoleacetonitrile aminohydrolase
   (indol-3-yl)acetonitrile + 2 H2O -> (indol-3-yl)acetate + ammonium  (cytosol)
   Genes: (Ec_26_000350_1) or (Ec_01_002370_1)

ethylene biosynthesis II (microbes)
1. L-glutamate 5-semialdehyde dehydratase (spontaneous)
   H+ + H2O + (S)-1-pyrroline-5-carboxylate <-> L-glutamate-5-semialdehyde  (cytosol)
2. L-Glutamate 5-semialdehyde:NAD+ oxidoreductase
   L-glutamate-5-semialdehyde + H2O + NAD+ -> L-glutamate + NADH + 2 H+  (cytosol)
   Genes: (Ec_19_002080_1) or (Ec_20_001280_1)

L-proline degradation I
1. L-glutamate 5-semialdehyde dehydratase (spontaneous)
   H+ + H2O + (S)-1-pyrroline-5-carboxylate <-> L-glutamate-5-semialdehyde  (cytosol)
2. L-Glutamate 5-semialdehyde:NAD+ oxidoreductase
   L-glutamate-5-semialdehyde + H2O + NAD+ -> L-glutamate + NADH + 2 H+  (cytosol)
   Genes: (Ec_19_002080_1) or (Ec_20_001280_1)

ginkgotoxin biosynthesis
1. pyridoxine-5'-phosphate phosphohydrolase
   pyridoxine 5'-phosphate + H2O -> pyridoxine + phosphate  (cytosol)
   Genes: (Ec_08_005840_1 and Ec_08_005840_3) or (Ec_12_008080_1 and Ec_15_002020_1) or (Ec_15_002020_1)

tetrahydropteridine recycling
1. L-Phenylalanine,tetrahydrobiopterin:oxygen oxidoreductase
   a 4a-hydroxytetrahydropteridine -> a 6,7-dihydropteridine + H2O  (cytosol)
   Genes: (Ec_12_001420_2 and Ec_12_001420_1) or (Ec_00_004790_1) or (Ec_06_010230_1)

5'-deoxyadenosine degradation I
1. RXN-14304
   5'-deoxyadenosine + phosphate -> 5-deoxy-α-D-ribose 1-phosphate + adenine  (cytosol)
   Genes: Ec_01_007450_1
2. RXN-21315
   5-deoxy-α-D-ribose 1-phosphate <-> 5-deoxy-D-ribulose 1-phosphate  (cytosol)
   Genes: (Ec_21_001010_1) or (Ec_16_004770_1)

[2Fe-2S] iron-sulfur cluster biosynthesis
1. RXN-14385
   L-cysteine + a [cysteine desulfurase]-S-sulfanyl-[disordered-form scaffold protein] complex -> L-alanine + an S-sulfanyl-[cysteine desulfurase]-S-sulfanyl-[disordered-form scaffold protein] complex  (cytosol)
   Genes: (Ec_21_005640_1) or (Ec_22_000950_1) or (Ec_21_003740_1) or (Ec_03_004780_1 and Ec_08_005030_1) or (Ec_03_004780_1) or (Ec_08_005030_1) or (Ec_06_001010_1)
2. IscS
   L-cysteine + an [L-cysteine desulfurase] -> L-alanine + an S-sulfanyl-[L-cysteine desulfurase]  (cytosol)
   Genes: (Ec_21_003740_1) or (Ec_22_000950_1) or (Ec_21_005640_1) or (Ec_03_004780_1) or (Ec_08_005030_1) or (Ec_06_001010_1) or (Ec_03_004780_1 and Ec_08_005030_1)

7-(3-amino-3-carboxypropyl)-wyosine biosynthesis
1. RXN-14517
   S-adenosyl-L-methionine + guanine37 in tRNAPhe -> an N1-methylguanine37 in tRNAPhe + S-adenosyl-L-homocysteine + H+  (cytosol)
   Genes: Ec_24_003210_1
2. RXN-14519
   S-adenosyl-L-methionine + 7-[(3S)-3-amino-3-carboxypropyl]-4-demethylwyosine37 in tRNAPhe -> H+ + S-adenosyl-L-homocysteine + 7-[(3S)-(3-amino-3-carboxypropyl)]-wyosine37 in tRNAPhe  (cytosol)
   Genes: (Ec_08_002310_2 and Ec_08_002310_1) or (Ec_26_005940_2 and Ec_26_005940_1)

methylwyosine biosynthesis
1. RXN-14517
   S-adenosyl-L-methionine + guanine37 in tRNAPhe -> an N1-methylguanine37 in tRNAPhe + S-adenosyl-L-homocysteine + H+  (cytosol)
   Genes: Ec_24_003210_1

wybutosine biosynthesis
1. RXN-14528
   S-adenosyl-L-methionine + 7-[(3S)-(3-amino-3-carboxypropyl)]-wyosine37 in tRNAPhe -> 7-[(3S)-4-methoxy-(3-amino-3-carboxypropyl)]-wyosine37 in tRNAPhe + S-adenosyl-L-homocysteine  (cytosol)
   Genes: Ec_25_000010_1 and Ec_25_000010_3
2. RXN-14520
   S-adenosyl-L-methionine + 7-[(3S)-4-methoxy-(3-amino-3-carboxypropyl)]-wyosine37 in tRNAPhe + CO2 -> 2 H+ + wybutosine37 in tRNAPhe + S-adenosyl-L-homocysteine  (cytosol)
   Genes: Ec_25_000010_1 and Ec_25_000010_3

Escherichia coli serotype O:86 O antigen biosynthesis
1. glycoprotein-N-acetylgalactosamine 3-beta-galactosyltransferase
   UDP-α-D-galactose + α-D-GalNAc-(1→3)-α-D-GalNAc-PP-Und -> β-D-Gal-(1→3)-α-D-GalNAc-(1→3)-α-D-GalNAc-PP-Und + UDP + H+  (cytosol)
   Genes: (Ec_04_006060_1 and Ec_14_006410_1 and Ec_04_006020_1 and Ec_04_006030_1 and Ec_21_001060_1) or (Ec_10_003470_1) or (Ec_04_006060_1) or (Ec_21_001060_1) or (Ec_14_006410_1) or (Ec_04_006020_1) or (Ec_04_006030_1) or (Ec_04_005930_1 and Ec_04_005930_3) or (Ec_09_002600_1 and Ec_00_002540_1 and Ec_00_008840_1) or (Ec_04_005930_1 and Ec_04_005930_4 and Ec_04_005930_3) or (Ec_01_008190_1) or (Ec_21_001060_1 and Ec_04_006020_1 and Ec_04_006030_1)

Escherichia coli serotype O:127 O antigen biosynthesis
1. glycoprotein-N-acetylgalactosamine 3-beta-galactosyltransferase
   UDP-α-D-galactose + α-D-GalNAc-(1→3)-α-D-GalNAc-PP-Und -> β-D-Gal-(1→3)-α-D-GalNAc-(1→3)-α-D-GalNAc-PP-Und + UDP + H+  (cytosol)
   Genes: (Ec_04_006060_1 and Ec_14_006410_1 and Ec_04_006020_1 and Ec_04_006030_1 and Ec_21_001060_1) or (Ec_10_003470_1) or (Ec_04_006060_1) or (Ec_21_001060_1) or (Ec_14_006410_1) or (Ec_04_006020_1) or (Ec_04_006030_1) or (Ec_04_005930_1 and Ec_04_005930_3) or (Ec_09_002600_1 and Ec_00_002540_1 and Ec_00_008840_1) or (Ec_04_005930_1 and Ec_04_005930_4 and Ec_04_005930_3) or (Ec_01_008190_1) or (Ec_21_001060_1 and Ec_04_006020_1 and Ec_04_006030_1)

N6-L-threonylcarbamoyladenosine37-modified tRNA biosynthesis
1. ATP:L-threonyl,bicarbonate adenylyltransferase
   L-threonine + hydrogencarbonate + ATP <-> (L-threonylcarbamoyl)adenylate + H2O + diphosphate  (cytosol)
   Genes: Ec_08_002110_1
2. RXN-14570
   (L-threonylcarbamoyl)adenylate + an adenine37 in tRNA -> an N6-L-threonylcarbamoyladenine37 in tRNA + AMP + H+  (cytosol)
   Genes: (Ec_17_002090_1) or (Ec_20_001490_1) or (Ec_01_011520_1)

beta-D-glucuronide and D-glucuronate degradation
1. RXN-14693
   D-glucopyranuronate <-> aldehydo-D-glucuronate  (cytosol)

oleate beta-oxidation (reductase-dependent, yeast)
1. delta(3,5)-delta(2,4)-dienoyl-CoA isomerase
   (3E,5Z)-tetradeca-3,5-dienoyl-CoA <-> (2E,4E)-tetradeca-2,4-dienoyl-CoA  (cytosol)
   Genes: (Ec_06_010600_2 and Ec_06_010600_1 and Ec_27_003160_1) or (Ec_06_010600_1) or (Ec_27_003160_1) or (Ec_06_010600_2 and Ec_06_010600_1)

UDP-alpha-D-galacturonate biosynthesis II (from D-galacturonate)
1. RXN-14753
   D-galactopyranuronate <-> aldehydo-D-galacturonate  (cytosol)

L-ascorbate biosynthesis V (euglena, D-galacturonate pathway)
1. RXN-14753
   D-galactopyranuronate <-> aldehydo-D-galacturonate  (cytosol)
2. UDPglucuronate 4-epimerase
   UDP-α-D-glucuronate <-> UDP-α-D-galacturonate  (cytosol)
   Genes: (Ec_04_006100_1 and Ec_04_006100_2) or (Ec_05_006710_1 and Ec_23_002560_1)

D-galacturonate degradation IV
1. RXN-14753
   D-galactopyranuronate <-> aldehydo-D-galacturonate  (cytosol)

lincomycin A biosynthesis
1. RXN-14812
   keto-D-fructose 6-phosphate <-> β-D-fructofuranose 6-phosphate  (cytosol)

phospholipid remodeling (phosphatidate, yeast)
1. 1-acylglycerol-3-phosphate O-acyltransferase
   oleoyl-CoA + 1-oleoyl-sn-glycerol 3-phosphate -> bisoleoyl phosphatidate + CoA  (cytosol)
   Genes: (Ec_02_000920_1) or (Ec_26_004980_1) or (Ec_12_004670_1) or (Ec_21_003120_1) or (Ec_02_006160_1) or (Ec_04_002700_1) or (Ec_24_003010_1) or (Ec_19_002890_1 and Ec_19_002900_1) or (Ec_21_003240_1) or (Ec_02_002040_1) or (Ec_17_001090_1) or (Ec_07_005470_1) or (Ec_19_002900_1) or (Ec_26_001280_1) or (Ec_07_005470_1 and Ec_02_000920_1) or (Ec_04_001880_1 and Ec_27_005000_1 and Ec_27_005000_2) or (Ec_06_003760_1) or (Ec_27_004770_3 and Ec_27_004770_1) or (Ec_16_005200_1 and Ec_00_000830_1) or (Ec_06_000650_1)
2. phospholipase A2
   bisoleoyl phosphatidate + H2O -> 1-oleoyl-sn-glycerol 3-phosphate + oleate + H+  (cytosol)
   Genes: (Ec_10_002180_1) or (Ec_11_004010_1) or (Ec_12_002000_1) or (Ec_20_000670_1) or (Ec_12_002650_1) or (Ec_02_000920_1) or (Ec_27_001590_2 and Ec_27_001590_1) or (Ec_21_003120_1) or (Ec_12_002000_1 and Ec_00_000590_1) or (Ec_07_002430_1 and Ec_07_002440_1) or (Ec_09_003670_1) or (Ec_07_005470_1) or (Ec_07_005470_1 and Ec_02_000920_1) or (Ec_01_002180_1) or (Ec_27_004350_1)

bombykol biosynthesis
1. palmitoyl-CoA Z11-desaturase
   palmitoyl-CoA + 2 a ferrocytochrome b5 + dioxygen + 2 H+ -> (11Z)-hexadecenoyl-CoA + 2 a ferricytochrome b5 + 2 H2O  (cytosol)
   Genes: (Ec_09_000380_1) or (Ec_25_000490_1) or (Ec_00_010200_1 and Ec_00_010200_2)

L-methionine degradation II
1. RXN-15121
   (2Z)-2-aminobut-2-enoate -> 2-iminobutanoate  (cytosol)
2. RXN-15123
   2-iminobutanoate + H2O + H+ -> 2-oxobutanoate + ammonium  (cytosol)
   Genes: (Ec_05_005040_1) or (Ec_05_005050_1) or (Ec_05_005040_1 and Ec_05_005050_1) or (Ec_20_002010_1)

felinine and 3-methyl-3-sulfanylbutan-1-ol biosynthesis
1. RXN-15124
   2-aminoprop-2-enoate -> 2-iminopropanoate  (cytosol)
2. RXN-15127
   2-iminopropanoate + H2O -> pyruvate + ammonium  (cytosol)
   Genes: (Ec_05_005040_1) or (Ec_05_005050_1) or (Ec_05_005040_1 and Ec_05_005050_1) or (Ec_20_002010_1)

L-serine degradation
1. RXN-15124
   2-aminoprop-2-enoate -> 2-iminopropanoate  (cytosol)
2. RXN-15127
   2-iminopropanoate + H2O -> pyruvate + ammonium  (cytosol)
   Genes: (Ec_05_005040_1) or (Ec_05_005050_1) or (Ec_05_005040_1 and Ec_05_005050_1) or (Ec_20_002010_1)

D-serine degradation
1. RXN-15124
   2-aminoprop-2-enoate -> 2-iminopropanoate  (cytosol)
2. RXN-15127
   2-iminopropanoate + H2O -> pyruvate + ammonium  (cytosol)
   Genes: (Ec_05_005040_1) or (Ec_05_005050_1) or (Ec_05_005040_1 and Ec_05_005050_1) or (Ec_20_002010_1)

L-cysteine degradation II
1. RXN-15124
   2-aminoprop-2-enoate -> 2-iminopropanoate  (cytosol)
2. RXN-15127
   2-iminopropanoate + H2O -> pyruvate + ammonium  (cytosol)
   Genes: (Ec_05_005040_1) or (Ec_05_005050_1) or (Ec_05_005040_1 and Ec_05_005050_1) or (Ec_20_002010_1)

L-tryptophan degradation II (via pyruvate)
1. RXN-15124
   2-aminoprop-2-enoate -> 2-iminopropanoate  (cytosol)
2. RXN-15127
   2-iminopropanoate + H2O -> pyruvate + ammonium  (cytosol)
   Genes: (Ec_05_005040_1) or (Ec_05_005050_1) or (Ec_05_005040_1 and Ec_05_005050_1) or (Ec_20_002010_1)

protein O-[N-acetyl]-glucosylation
1. RXN-15205
   UDP-N-acetyl-α-D-glucosamine + a [protein]-(L-serine/L-threonine) -> UDP + a [protein] N-acetyl-β-D-glucosaminy-(L-serine/L-threonine) + H+  (cytosol)
   Genes: (Ec_10_004480_1) or (Ec_07_002290_1) or (Ec_01_007845_1) or (Ec_01_007840_2 and Ec_01_007840_1) or (Ec_26_002990_1) or (Ec_01_007580_1) or (Ec_26_002990_2 and Ec_26_002990_3 and Ec_26_002990_1) or (Ec_08_003200_1) or (Ec_26_002990_2 and Ec_26_002990_3) or (Ec_07_001200_1) or (Ec_20_003450_1) or (Ec_12_006240_1) or (Ec_20_004160_1 and Ec_20_004160_2) or (Ec_06_004860_1) or (Ec_04_005820_1) or (Ec_27_006680_2 and Ec_27_006680_1)

sphingolipid biosynthesis (mammals)
1. ceramide:phosphatidylcholine cholinephosphotransferase
   a sphingosine ceramide + a phosphatidylcholine -> an N-acyl-sphingosylphosphorylcholine + a 1,2-diacyl-sn-glycerol  (cytosol)
   Genes: (Ec_00_003290_1 and Ec_11_002000_1) or (Ec_21_004030_1)
2. Sphingomyelin cholinephosphohydrolase
   an N-acyl-sphingosylphosphorylcholine + H2O -> a sphingosine ceramide + phosphocholine + H+  (cytosol)
   Genes: (Ec_06_010780_1) or (Ec_11_000730_2 and Ec_11_000730_1) or (Ec_11_000730_1)

sphingomyelin metabolism
1. ceramide:phosphatidylcholine cholinephosphotransferase
   a sphingosine ceramide + a phosphatidylcholine -> an N-acyl-sphingosylphosphorylcholine + a 1,2-diacyl-sn-glycerol  (cytosol)
   Genes: (Ec_00_003290_1 and Ec_11_002000_1) or (Ec_21_004030_1)
2. Sphingomyelin cholinephosphohydrolase
   an N-acyl-sphingosylphosphorylcholine + H2O -> a sphingosine ceramide + phosphocholine + H+  (cytosol)
   Genes: (Ec_06_010780_1) or (Ec_11_000730_2 and Ec_11_000730_1) or (Ec_11_000730_1)

gliotoxin biosynthesis
1. RXN-15682
   3-benzyl-3,6 -bis(cysteinylglycine)- 6-(hydroxymethyl)-diketopiperazine + 2 H2O -> 3-benzyl-3,6 -bis(cysteinyl)- 6-(hydroxymethyl)-diketopiperazine + 2 glycine  (cytosol)
   Genes: Ec_24_001920_1
2. FAD-dependent 3-benzyl-3,6 -dithio-6-(hydroxymethyl)-diketopiperazine dithiol oxidase
   3-benzyl-3,6 -dithio-6-(hydroxymethyl)-diketopiperazine + dioxygen -> 3-benzyl-3,6 -disulfide-6-(hydroxymethyl)-diketopiperazine + hydrogen peroxide  (cytosol)
   Genes: (Ec_19_003170_1) or (Ec_08_006690_1) or (Ec_14_006970_1) or (Ec_10_000470_1) or (Ec_26_005200_1) or (Ec_17_002120_3 and Ec_17_002120_1) or (Ec_03_001520_1)

nitrate reduction IX (dissimilatory)
1. RXN-15740
   a menaquinone + sn-glycerol 3-phosphate -> a menaquinol + glycerone phosphate  (cytosol)
   Genes: (Ec_10_003310_1) or (Ec_19_004200_1) or (Ec_19_004110_1 and Ec_19_004110_4 and Ec_19_004110_2 and Ec_19_004110_3) or (Ec_05_003310_2 and Ec_05_003310_4 and Ec_05_003310_3 and Ec_05_003310_1) or (Ec_10_003470_1)

glycerol-3-phosphate to hydrogen peroxide electron transport
1. RXN-15740
   a menaquinone + sn-glycerol 3-phosphate -> a menaquinol + glycerone phosphate  (cytosol)
   Genes: (Ec_10_003310_1) or (Ec_19_004200_1) or (Ec_19_004110_1 and Ec_19_004110_4 and Ec_19_004110_2 and Ec_19_004110_3) or (Ec_05_003310_2 and Ec_05_003310_4 and Ec_05_003310_3 and Ec_05_003310_1) or (Ec_10_003470_1)

nitrate reduction I (denitrification)
1. nitrite reductase (NO-forming)
   nitrite + a reduced cytochrome c551 + 2 H+ <-> an oxidized cytochrome c551 + nitric oxide + H2O  (extracellular)
   Genes: (Ec_01_002720_1) or (Ec_16_002870_1) or (Ec_01_002730_1) or (Ec_00_002570_1) or (Ec_20_001020_2)

starch degradation I
1. RXN-15909
   a linear malto-oligosaccharide + H2O -> β-maltose  (cytosol)
   Genes: (Ec_06_008120_1) or (Ec_00_003360_1)
2. alpha-D-Glucoside glucohydrolase
   maltose + H2O -> 2 D-glucopyranose  (cytosol)
   Genes: (Ec_23_003200_1 and Ec_23_003200_2) or (Ec_00_001370_1 and Ec_00_001370_3 and Ec_00_001370_2) or (Ec_04_003740_1)

stigma estolide biosynthesis
1. RXN-16121
   1-[18-hydroxyoeoyl]-2-[18-hydroxy-lioleoyl]-sn-glycerol 3-phosphate + H2O -> 1-[18-hydroxyoeoyl]-2-[18-hydroxy-linoleoyl]-sn-glycerol + phosphate  (cytosol)
   Genes: (Ec_11_005480_1) or (Ec_07_006860_1) or (Ec_16_002210_1) or (Ec_04_001210_1) or (Ec_12_008890_1 and Ec_12_008890_2 and Ec_16_001320_1 and Ec_16_001320_2) or (Ec_12_003140_1 and Ec_12_003140_2) or (Ec_12_008890_2 and Ec_12_008890_1) or (Ec_16_001320_1 and Ec_16_001320_2)

sulfide oxidation III (to sulfite)
1. RXN-16574
   S-sulfinatoglutathione + H2O -> glutathione + sulfite + H+  (cytosol)

sulfur oxidation I (aerobic)
1. RXN-16574
   S-sulfinatoglutathione + H2O -> glutathione + sulfite + H+  (cytosol)

protein N-glycosylation (Haloferax volcanii)
1. RXN-16602
   ω-saturated C55 dolichol phosphate + GDP-α-D-mannose -> β-D-mannosyl-(C55 ω-saturated dolichyl phosphate) + GDP  (cytosol)
   Genes: (Ec_14_002700_1) or (Ec_01_007940_1) or (Ec_06_003490_1)

L-cysteine biosynthesis II (tRNA-dependent)
1. RXN-16637
   an L-cysteinyl-[tRNACys] + H2O -> L-cysteine + a tRNACys + H+  (cytosol)
   Genes: (Ec_07_007410_2 and Ec_07_007410_3 and Ec_07_007410_1 and Ec_07_007430_1) or (Ec_20_004060_1) or (Ec_06_001180_1) or (Ec_26_001700_2 and Ec_26_001700_1) or (Ec_26_001990_1) or (Ec_07_007410_2 and Ec_07_007410_3 and Ec_07_007410_1) or (Ec_07_007720_1) or (Ec_19_000730_1)

tRNA-uridine 2-thiolation (mammalian mitochondria)
1. RXN-16821
   a [3-mercaptopyruvate sulfurtransferase]-S-sulfanyl-L-cysteine + a 5-taurinomethyluridine in tRNA + ATP + a reduced two electron carrier -> a 5-taurinomethyl-2-thiouridine in tRNA + a [3-mercaptopyruvate sulfurtransferase]-L-cysteine + AMP + diphosphate + an oxidized electron carrier + H+  (cytosol)
   Genes: (Ec_26_004980_1) or (Ec_28_002930_2 and Ec_28_002930_1) or (Ec_28_002930_2 and Ec_28_002930_1 and Ec_26_004980_1)

geraniol biosynthesis (cytosol)
1. RXN-17104
   geranyl diphosphate + H2O -> geranyl monophosphate + phosphate + H+  (cytosol)
   Genes: Ec_05_001020_1

chlorophyll a degradation I
1. RXN-17253
   epoxypheophorbide a + H2O -> red chlorophyll catabolite  (cytosol)

chlorophyll a degradation II
1. RXN-17253
   epoxypheophorbide a + H2O -> red chlorophyll catabolite  (cytosol)

bacteriochlorophyll b biosynthesis
1. RXN-17480
   bacteriochlorophyllide b + geranylgeranyl diphosphate + H+ -> geranylgeranyl bacteriochlorophyllide b + diphosphate  (cytosol)
   Genes: Ec_14_006550_1

phycoviolobilin biosynthesis
1. RXN-17523
   protoheme + 3 dioxygen + 6 a reduced ferredoxin [iron-sulfur] cluster + 8 H+ -> (Z,Z)-biliverdin-IX α + Fe2+ + carbon monoxide + 6 an oxidized ferredoxin [iron-sulfur] cluster + 3 H2O  (cytosol)
   Genes: Ec_04_005790_1

heme degradation II
1. RXN-17523
   protoheme + 3 dioxygen + 6 a reduced ferredoxin [iron-sulfur] cluster + 8 H+ -> (Z,Z)-biliverdin-IX α + Fe2+ + carbon monoxide + 6 an oxidized ferredoxin [iron-sulfur] cluster + 3 H2O  (cytosol)
   Genes: Ec_04_005790_1

phycoerythrobilin biosynthesis II
1. RXN-17523
   protoheme + 3 dioxygen + 6 a reduced ferredoxin [iron-sulfur] cluster + 8 H+ -> (Z,Z)-biliverdin-IX α + Fe2+ + carbon monoxide + 6 an oxidized ferredoxin [iron-sulfur] cluster + 3 H2O  (cytosol)
   Genes: Ec_04_005790_1

phycocyanobilin biosynthesis
1. RXN-17523
   protoheme + 3 dioxygen + 6 a reduced ferredoxin [iron-sulfur] cluster + 8 H+ -> (Z,Z)-biliverdin-IX α + Fe2+ + carbon monoxide + 6 an oxidized ferredoxin [iron-sulfur] cluster + 3 H2O  (cytosol)
   Genes: Ec_04_005790_1

acetone degradation I (to methylglyoxal)
1. RXN-17626
   1,1-dihydroxypropan-2-one -> methylglyoxal + H2O  (cytosol)

glyphosate degradation II
1. RXN-17951
   glyphosate + dioxygen + H2O -> (aminomethyl)phosphonate + glyoxylate + hydrogen peroxide  (cytosol)
   Genes: Ec_14_006950_1

lupulone and humulone biosynthesis
1. RXN-18446
   ATP + 3-methylbutanoate + CoA -> diphosphate + AMP + 3-methylbutanoyl-CoA  (cytosol)
   Genes: (Ec_21_006210_1) or (Ec_04_001280_1) or (Ec_00_010980_1 and Ec_07_006170_1 and Ec_07_006170_2)

colupulone and cohumulone biosynthesis
1. RXN-18447
   ATP + isobutanoate + CoA -> isobutanoyl-CoA + diphosphate + AMP  (cytosol)
   Genes: (Ec_00_010980_1 and Ec_07_006170_1 and Ec_07_006170_2) or (Ec_21_006210_1) or (Ec_04_001280_1)

adlupulone and adhumulone biosynthesis
1. RXN-18448
   ATP + 2-methylbutanoate + CoA -> diphosphate + AMP + (2S)-2-methylbutanoyl-CoA  (cytosol)
   Genes: (Ec_21_006210_1) or (Ec_04_001280_1) or (Ec_00_010980_1 and Ec_07_006170_1 and Ec_07_006170_2)

nitrate reduction X (dissimilatory, periplasmic)
1. ubiquinol-cytochrome-c reductase
   a ubiquinol [cytosol] + 2 an oxidized [NapC protein] [extracellular] -> a ubiquinone [cytosol] + 2 H+ [extracellular] + 2 a reduced [NapC protein] [extracellular]
   Genes: (Ec_21_004500_1) or (Ec_18_002810_1) or (Ec_18_000550_1 and Ec_18_000560_1 and Ec_18_000560_2) or (Ec_07_006950_1) or (Ec_08_003040_1) or (Ec_06_002120_1) or (Ec_07_006910_1 and Ec_07_006910_3 and Ec_07_006910_2) or (Ec_01_002540_1)
2. sn-glycerol 3-phosphate:ubiquinone oxidoreductase
   a ubiquinone + sn-glycerol 3-phosphate -> a ubiquinol + glycerone phosphate  (cytosol)
   Genes: (Ec_10_003310_1) or (Ec_19_004200_1) or (Ec_19_004110_1 and Ec_19_004110_4 and Ec_19_004110_2 and Ec_19_004110_3) or (Ec_05_003310_2 and Ec_05_003310_4 and Ec_05_003310_3 and Ec_05_003310_1) or (Ec_10_003470_1)

D-erythronate degradation II
1. RXN-18591
   D-erythronate + NAD+ -> 2-dehydro-D-erythronate + NADH + H+  (cytosol)
   Genes: Ec_02_006280_1

formate to nitrite electron transfer
1. ubiquinol-cytochrome-c reductase
   a menaquinol [cytosol] + 2 an oxidized [NrfB protein] [extracellular] -> a menaquinone [cytosol] + 2 a reduced [NrfB protein] [extracellular] + 2 H+ [extracellular]
   Genes: (Ec_21_004500_1) or (Ec_01_002540_1) or (Ec_08_003040_1) or (Ec_07_006950_1) or (Ec_06_002120_1) or (Ec_18_002810_1) or (Ec_18_000550_1 and Ec_18_000560_1 and Ec_18_000560_2) or (Ec_07_006910_1 and Ec_07_006910_3 and Ec_07_006910_2)

protein SAMPylation and SAMP-mediated thiolation
1. RXN-18693
   a thiocarboxylated [SAMP] C-terminal glycine + a uridine34 in tRNA + ATP + H2O -> a [SAMP] C-terminal glycine + a 2-thiouridine34 in tRNA + AMP + diphosphate + 2 H+  (cytosol)
   Genes: (Ec_26_004980_1) or (Ec_28_002930_2 and Ec_28_002930_1)
2. RXN-18694
   cyclic pyranopterin phosphate + 2 a thiocarboxylated [SAMP] C-terminal glycine + H2O -> 2 a [SAMP] C-terminal glycine + molybdopterin + 4 H+  (cytosol)
   Genes: Ec_11_005720_1

protein NEDDylation
1. RXN-18740
   an [E2 NEDD8-conjugating enzyme]-S-[NEDD8-protein]-yl-L-cysteine + a [cullin]-L-lysine -> an [E2 NEDD8-conjugating enzyme]-L-cysteine + a [cullin]-N6-[NEDD8-protein]-yl-L-lysine + H+  (cytosol)
   Genes: (Ec_08_004350_1) or (Ec_26_000250_1) or (Ec_26_000270_1) or (Ec_26_000270_1 and Ec_26_000250_1)
2. NEDD8 activating enzyme
   an [E1 NEDD8-activating enzyme]-L-cysteine + a [NEDD8] C-terminal glycine + ATP -> an [E1 NEDD8-activating enzyme]-S-[NEDD8 protein]-yl-L-cysteine + AMP + diphosphate  (cytosol)
   Genes: (Ec_06_009090_1) or (Ec_06_009090_1 and Ec_06_008910_1) or (Ec_06_008910_1) or (Ec_12_000320_1)

thiosulfate oxidation III (multienzyme complex)
1. RXN-18798
   a [SoxY protein]-S-disulfanyl-L-cysteine + 3 H2O + 6 an oxidized c-type cytochrome -> a [SoxY protein]-S-sulfosulfanyl-L-cysteine + 6 a reduced c-type cytochrome + 6 H+  (cytosol)
   Genes: (Ec_06_003800_1) or (Ec_17_000530_1)

firefly bioluminescence
1. Hydroquinone:oxygen oxidoreductase
   2 hydroquinone + dioxygen -> 2 1,4-benzoquinone + 2 H2O  (cytosol)
   Genes: (Ec_12_008160_1) or (Ec_24_004450_1)

flexixanthin biosynthesis
1. RXN-19178
   3,4-didehydrorhodopin -> myxocoxanthin  (cytosol)
   Genes: Ec_02_005510_1

adenosylcobalamin salvage from cobalamin
1. RXN-19334
   2 cob(II)alamin-[corrinoid adenosyltranferase] + a [reduced flavoprotein] -> 2 H+ + 2 cob(I)alamin-[corrinoid adenosyltranferase] + an [oxidized flavoprotein]  (cytosol)
2. RXN-19341
   2 cob(I)alamin + an [oxidized flavoprotein] + 2 H+ -> 2 cob(II)alamin + a [reduced flavoprotein]  (cytosol)

adenosylcobinamide-GDP salvage from cobinamide I
1. RXN-19338
   a [reduced flavoprotein] + 2 [corrinoid adenosyltranferase]-cob(II)inamide -> an [oxidized flavoprotein] + 2 H+ + 2 [corrinoid adenosyltranferase]-cob(I)inamide  (cytosol)

adenosylcobinamideGDP salvage from cobinamide II
1. RXN-19338
   a [reduced flavoprotein] + 2 [corrinoid adenosyltranferase]-cob(II)inamide -> an [oxidized flavoprotein] + 2 H+ + 2 [corrinoid adenosyltranferase]-cob(I)inamide  (cytosol)

ricinoleate biosynthesis
1. diacylglycerol cholinephosphotransferase
   a 1-acyl,2-oleoyl-sn-glycerol + CDP-choline -> a 1-acyl-2-oleoyl-sn-glycero-3-phosphocholine + CMP + H+  (cytosol)
   Genes: (Ec_14_003790_1) or (Ec_05_001740_1) or (Ec_24_001810_1) or (Ec_01_005380_1)

petrobactin biosynthesis
1. holo-[acyl-carrier-protein] synthase
   an apo-[aryl-carrier protein] + CoA -> adenosine 3',5'-bisphosphate + a holo-[aryl-carrier protein] + H+  (cytosol)
   Genes: (Ec_06_004620_1) or (Ec_01_000130_1)

S-(6-hydroxy-4-methylhexan-4-yl)-L-cysteinylglycine degradation
1. RXN-19544
   S-(6-hydroxy-4-methylhexan-4-yl)-L-cysteine + H2O -> 3-methyl-3-sulfanylhexan-1-ol + pyruvate + ammonium  (cytosol)
   Genes: (Ec_01_007480_1) or (Ec_11_001840_1 and Ec_11_001840_2) or (Ec_00_002820_1 and Ec_05_006760_1 and Ec_05_006760_2) or (Ec_05_006760_1) or (Ec_00_001230_1) or (Ec_12_000740_1) or (Ec_01_006170_2 and Ec_01_006170_1) or (Ec_01_006170_1) or (Ec_00_002820_1 and Ec_05_006760_2)

ophthalmate biosynthesis
1. RXN-20400
   L-glutamate + (S)-2-aminobutanoate + ATP -> ADP + phosphate + H+ + γ-L-glutamyl-(S)-2-aminobutanoate  (cytosol)
   Genes: (Ec_05_001730_1) or (Ec_17_001900_2 and Ec_17_001900_1) or (Ec_17_001900_2 and Ec_17_001900_1 and Ec_05_001730_1)
2. RXN-20401
   glycine + γ-L-glutamyl-(S)-2-aminobutanoate + ATP -> ophthalmate + ADP + phosphate + H+  (cytosol)
   Genes: (Ec_18_004530_1) or (Ec_05_004100_1)

cellulose degradation II (fungi)
1. 1,4-(1,3,1,4)-beta-D-glucan 4-glucanohydrolase
   cellulose + H2O -> 2 a cellodextrin  (cytosol)
   Genes: (Ec_04_001280_1) or (Ec_12_006290_3 and Ec_12_006290_1) or (Ec_07_007620_1) or (Ec_06_005460_1) or (Ec_23_003530_1) or (Ec_04_001210_1) or (Ec_26_002560_1) or (Ec_06_005280_1) or (Ec_12_006290_1) or (Ec_25_001530_2)

bryostatin biosynthesis
1. RXN-20481
   malonyl-CoA + a holo [BryU acyl-carrier protein] -> CoA + a malonyl-[BryU acyl-carrier protein]  (cytosol)
   Genes: Ec_05_003450_1
2. RXN-20482
   malonyl-CoA + a holo [BryP acyl-carrier protein] -> a malonyl-[BryP acyl-carrier protein] + CoA  (cytosol)
   Genes: Ec_05_003450_1

pederin biosynthesis
1. RXN-20490
   malonyl-CoA + a holo [PedD acyl-carrier protein] -> CoA + a malonyl-[PedD acyl-carrier protein]  (cytosol)
   Genes: Ec_05_003450_1
2. RXN-20498
   malonyl-CoA + a holo [PedN acyl-carrier protein] -> CoA + a malonyl[PedN acyl-carrier protein]  (cytosol)
   Genes: Ec_05_003450_1

ceramide degradation by alpha-oxidation
1. RXN-20504
   a (2'R)-2'-hydroxy-phytoceramide + H2O -> a phytosphingosine + a (2R)-2-hydroxy even numbered straight chain 2,3,4-saturated fatty acid  (cytosol)
   Genes: Ec_26_006010_1

lipid IVA biosynthesis (P. putida)
1. RXN-20784
   lipid A disaccharide (P. putida) + ATP -> ADP + H+ + lipid IVA (P. putida)  (cytosol)
   Genes: Ec_07_005400_1

fructosyllysine and glucosyllysine metabolism
1. RXN-20900
   keto-D-fructose + L-lysine -> N6-(D-glucosyl)-L-lysine + H2O  (cytosol)

arsenite methylation (bacterial)
1. RXN-21019
   arsenous acid + 3 glutathione -> arsenic triglutathione + 3 H2O  (cytosol)

chlorophyll a2 biosynthesis
1. RXN-21286
   chlorophyllide a2 + phytyl diphosphate + H+ <-> chlorophyll a2 + diphosphate  (cytosol)
   Genes: Ec_14_006550_1

chlorophyll b2 biosynthesis
1. RXN-21291
   chlorophyllide b2 + phytyl diphosphate + 2 H+ -> chlorophyll b2 + diphosphate  (cytosol)
   Genes: (Ec_14_006550_1) or (Ec_01_006110_1)

L-ascorbate degradation V
1. L-Dehydroascorbate lactonohydrolase
   dehydroascorbate + H2O -> 2,3-didehydro-L-gulonate  (cytosol)